One subsystem of The Consensus Genome-Scale Metabolic Model of Yeast (SysBioChalmers/yeast-GEM), a genome-scale metabolic model of Saccharomyces cerevisiae S288C: 82 reactions and 6 genes.

1. acetyl-CoA C-acetyltransferase, EC 2.3.1.9
   2 acetyl-CoA <=> acetoacetyl-CoA + coenzyme A  (cytoplasm)
   Genes: ERG10

2. acetyl-CoA C-acetyltransferase, EC 2.3.1.9
   2 acetyl-CoA <=> acetoacetyl-CoA + coenzyme A  (mitochondrion)
   Genes: ERG10

3. acyl-CoA oxidase (hexacosanoyl-CoA), EC 1.3.3.6
   hexacosanoyl-CoA + oxygen => hydrogen peroxide + trans-hexacos-2-enoyl-CoA  (peroxisome)
   Genes: POX1

4. 2-enoyl-CoA hydratase (3-hydroxyhexacosanoyl-CoA), EC 1.1.1.n12, 4.2.1.119
   H2O + trans-hexacos-2-enoyl-CoA => (S)-3-hydroxyhexacosanoyl-CoA  (peroxisome)
   Genes: FOX2
   Evidence: PMID 12697341

5. 3-hydroxyacyl-CoA dehydrogenase (3-oxohexacosanoyl-CoA), EC 1.1.1.n12, 4.2.1.119
   (S)-3-hydroxyhexacosanoyl-CoA + NAD => 3-oxohexacosanoyl-CoA + H+ + NADH  (peroxisome)
   Genes: FOX2
   Evidence: PMID 12697341

6. acetyl-CoA C-acyltransferase (tetracosanoyl-CoA), EC 2.3.1.16
   3-oxohexacosanoyl-CoA + coenzyme A => acetyl-CoA + tetracosanoyl-CoA  (peroxisome)
   Genes: POT1

7. acyl-CoA oxidase (tetracosanoyl-CoA), EC 1.3.3.6
   oxygen + tetracosanoyl-CoA => hydrogen peroxide + trans-tetracos-2-enoyl-CoA  (peroxisome)
   Genes: POX1
   Evidence: PMID 12697341
   Note: MetaNetX ID curated (PR #220)

8. 2-enoyl-CoA hydratase (3-hydroxytetracosanoyl-CoA), EC 1.1.1.n12, 4.2.1.119
   H2O + trans-tetracos-2-enoyl-CoA => (R)-3-hydroxytetracosanoyl-CoA  (peroxisome)
   Genes: FOX2
   Evidence: PMID 12697341
   Note: MetaNetX ID curated (PR #220)

9. 3-hydroxyacyl-CoA dehydrogenase (3-oxotetracosanoyl-CoA), EC 1.1.1.n12, 4.2.1.119
   NAD + (R)-3-hydroxytetracosanoyl-CoA => H+ + NADH + 3-oxotetracosanoyl-CoA  (peroxisome)
   Genes: FOX2
   Evidence: PMID 12697341

10. acetyl-CoA C-acyltransferase (docosanoyl-CoA), EC 2.3.1.16
   coenzyme A + 3-oxotetracosanoyl-CoA => acetyl-CoA + docosanoyl-CoA  (peroxisome)
   Genes: POT1
   Evidence: PMID 12697341

11. acyl-CoA oxidase (docosanoyl-CoA), EC 1.3.3.6
   oxygen + docosanoyl-CoA => hydrogen peroxide + trans-docos-2-enoyl-CoA  (peroxisome)
   Genes: POX1
   Evidence: PMID 12697341

12. 2-enoyl-CoA hydratase (3-hydroxydocosanoyl-CoA), EC 1.1.1.n12, 4.2.1.119
   H2O + trans-docos-2-enoyl-CoA => (R)-3-hydroxydocosanoyl-CoA  (peroxisome)
   Genes: FOX2
   Evidence: PMID 12697341

13. 3-hydroxyacyl-CoA dehydrogenase (3-oxodocosanoyl-CoA), EC 1.1.1.n12, 4.2.1.119
   NAD + (R)-3-hydroxydocosanoyl-CoA => H+ + NADH + 3-oxodocosanoyl-CoA  (peroxisome)
   Genes: FOX2
   Evidence: PMID 12697341

14. acetyl-CoA C-acyltransferase (icosanoyl-CoA), EC 2.3.1.16
   coenzyme A + 3-oxodocosanoyl-CoA => acetyl-CoA + icosanoyl-CoA  (peroxisome)
   Genes: POT1
   Evidence: PMID 12697341

15. acyl-CoA oxidase (icosanoyl-CoA), EC 1.3.3.6
   oxygen + icosanoyl-CoA => hydrogen peroxide + trans-icos-2-enoyl-CoA  (peroxisome)
   Genes: POX1
   Evidence: PMID 12697341

16. 2-enoyl-CoA hydratase (3-hydroxyicosanoyl-CoA), EC 1.1.1.n12, 4.2.1.119
   H2O + trans-icos-2-enoyl-CoA => (R)-3-hydroxyicosanoyl-CoA  (peroxisome)
   Genes: FOX2
   Evidence: PMID 12697341

17. 3-hydroxyacyl-CoA dehydrogenase (3-oxoicosanoyl-CoA), EC 1.1.1.n12, 4.2.1.119
   NAD + (R)-3-hydroxyicosanoyl-CoA => H+ + NADH + 3-oxoicosanoyl-CoA  (peroxisome)
   Genes: FOX2
   Evidence: PMID 12697341

18. acetyl-CoA C-acyltransferase (stearoyl-CoA), EC 2.3.1.16
   coenzyme A + 3-oxoicosanoyl-CoA => acetyl-CoA + stearoyl-CoA  (peroxisome)
   Genes: POT1
   Evidence: PMID 12697341

19. acyl-CoA oxidase (octadecanoyl-CoA), EC 1.3.3.6
   oxygen + stearoyl-CoA => hydrogen peroxide + trans-octadec-2-enoyl-CoA  (peroxisome)
   Genes: POX1

20. 2-enoyl-CoA hydratase (3-hydroxyoctadecanoyl-CoA), EC 1.1.1.n12, 4.2.1.119
   H2O + trans-octadec-2-enoyl-CoA => 3-hydroxyoctadecanoyl-CoA  (peroxisome)
   Genes: FOX2
   Evidence: PMID 12697341

21. 3-hydroxyacyl-CoA dehydrogenase (3-oxooctadecanoyl-CoA), EC 1.1.1.n12, 4.2.1.119
   3-hydroxyoctadecanoyl-CoA + NAD => 3-oxooctadecanoyl-CoA + H+ + NADH  (peroxisome)
   Genes: FOX2
   Evidence: PMID 12697341

22. acetyl-CoA C-acyltransferase (palmitoyl-CoA), EC 2.3.1.16
   3-oxooctadecanoyl-CoA + coenzyme A => acetyl-CoA + palmitoyl-CoA  (peroxisome)
   Genes: POT1

23. acyl-CoA oxidase (hexadecanoyl-CoA), EC 1.3.3.6
   oxygen + palmitoyl-CoA => hexadec-2-enoyl-CoA + hydrogen peroxide  (peroxisome)
   Genes: POX1

24. 2-enoyl-CoA hydratase (3-hydroxyhexadecanoyl-CoA), EC 1.1.1.n12, 4.2.1.119
   H2O + hexadec-2-enoyl-CoA => (S)-3-hydroxypalmitoyl-CoA  (peroxisome)
   Genes: FOX2
   Evidence: PMID 12697341

25. 3-hydroxyacyl-CoA dehydrogenase (3-oxohexadecanoyl-CoA), EC 1.1.1.n12, 4.2.1.119
   (S)-3-hydroxypalmitoyl-CoA + NAD => 3-oxopalmitoyl-CoA + H+ + NADH  (peroxisome)
   Genes: FOX2
   Evidence: PMID 12697341

26. acetyl-CoA C-acyltransferase (myristoyl-CoA), EC 2.3.1.16
   3-oxopalmitoyl-CoA + coenzyme A => acetyl-CoA + myristoyl-CoA  (peroxisome)
   Genes: POT1

27. acyl-CoA oxidase (tetradecanoyl-CoA), EC 1.3.3.6
   myristoyl-CoA + oxygen => hydrogen peroxide + trans-tetradec-2-enoyl-CoA  (peroxisome)
   Genes: POX1

28. 2-enoyl-CoA hydratase (3-hydroxytetradecanoyl-CoA), EC 1.1.1.n12, 4.2.1.119
   H2O + trans-tetradec-2-enoyl-CoA => (S)-3-hydroxytetradecanoyl-CoA  (peroxisome)
   Genes: FOX2
   Evidence: PMID 12697341

29. 3-hydroxyacyl-CoA dehydrogenase (3-oxotetradecanoyl-CoA), EC 1.1.1.n12, 4.2.1.119
   (S)-3-hydroxytetradecanoyl-CoA + NAD => 3-oxotetradecanoyl-CoA + H+ + NADH  (peroxisome)
   Genes: FOX2

30. acetyl-CoA C-acyltransferase (lauroyl-CoA), EC 2.3.1.16
   3-oxotetradecanoyl-CoA + coenzyme A => acetyl-CoA + lauroyl-CoA  (peroxisome)
   Genes: POT1

31. acyl-CoA oxidase (dodecanoyl-CoA), EC 1.3.3.6
   lauroyl-CoA + oxygen => hydrogen peroxide + trans-dodec-2-enoyl-CoA  (peroxisome)
   Genes: POX1

32. 2-enoyl-CoA hydratase (3-hydroxydodecanoyl-CoA), EC 1.1.1.n12, 4.2.1.119
   H2O + trans-dodec-2-enoyl-CoA => (R)-3-hydroxylauroyl-CoA  (peroxisome)
   Genes: FOX2
   Evidence: PMID 12697341

33. 3-hydroxyacyl-CoA dehydrogenase (3-oxododecanoyl-CoA), EC 1.1.1.n12, 4.2.1.119
   (R)-3-hydroxylauroyl-CoA + NAD => 3-oxolauroyl-CoA + H+ + NADH  (peroxisome)
   Genes: FOX2
   Evidence: PMID 12697341

34. acetyl-CoA C-acyltransferase (decanoyl-CoA), EC 2.3.1.16
   3-oxolauroyl-CoA + coenzyme A => acetyl-CoA + decanoyl-CoA  (peroxisome)
   Genes: POT1

35. acyl-CoA oxidase (decanoyl-CoA), EC 1.3.3.6
   decanoyl-CoA + oxygen => hydrogen peroxide + trans-dec-2-enoyl-CoA  (peroxisome)
   Genes: POX1

36. 2-enoyl-CoA hydratase (3-hydroxydecanoyl-CoA), EC 1.1.1.n12, 4.2.1.119
   H2O + trans-dec-2-enoyl-CoA => (R)-3-hydroxydecanoyl-CoA  (peroxisome)
   Genes: FOX2
   Evidence: PMID 12697341

37. 3-hydroxyacyl-CoA dehydrogenase (3-oxodecanoyl-CoA), EC 1.1.1.n12, 4.2.1.119
   (R)-3-hydroxydecanoyl-CoA + NAD => 3-oxodecanoyl-CoA + H+ + NADH  (peroxisome)
   Genes: FOX2
   Evidence: PMID 12697341

38. acetyl-CoA C-acyltransferase (octanoyl-CoA), EC 2.3.1.16
   3-oxodecanoyl-CoA + coenzyme A => acetyl-CoA + octanoyl-CoA  (peroxisome)
   Genes: POT1

39. acyl-CoA oxidase (octanoyl-CoA), EC 1.3.3.6
   octanoyl-CoA + oxygen => hydrogen peroxide + trans-oct-2-enoyl-CoA  (peroxisome)
   Genes: POX1
   Evidence: PMID 12697341

40. 2-enoyl-CoA hydratase (3-hydroxyoctanoyl-CoA), EC 1.1.1.n12, 4.2.1.119
   4 H+ + H2O + trans-oct-2-enoyl-CoA => (R)-3-hydroxyoctanoyl-CoA  (peroxisome)
   Genes: FOX2
   Evidence: PMID 12697341
   Note: MetaNetX ID curated (PR #220) | model.S(608,950) curated (PR #222)

41. 3-hydroxyacyl-CoA dehydrogenase (3-oxooctanoyl-CoA), EC 1.1.1.n12, 4.2.1.119
   NAD + (R)-3-hydroxyoctanoyl-CoA => H+ + NADH + 3-oxooctanoyl-CoA  (peroxisome)
   Genes: FOX2
   Evidence: PMID 12697341

42. acetyl-CoA C-acyltransferase (hexanoyl-CoA), EC 2.3.1.16
   coenzyme A + 3-oxooctanoyl-CoA => acetyl-CoA + hexanoyl-CoA  (peroxisome)
   Genes: POT1
   Evidence: PMID 12697341

43. acyl-CoA oxidase (hexanoyl-CoA), EC 1.3.3.6
   oxygen + hexanoyl-CoA => hydrogen peroxide + trans-hex-2-enoyl-CoA  (peroxisome)
   Genes: POX1
   Evidence: PMID 12697341
   Note: MetaNetX ID curated (PR #220)

44. 2-enoyl-CoA hydratase (3-hydroxyhexanoyl-CoA), EC 1.1.1.n12, 4.2.1.119
   H2O + trans-hex-2-enoyl-CoA => (R)-3-hydroxyhexanoyl-CoA  (peroxisome)
   Genes: FOX2
   Evidence: PMID 12697341

45. 3-hydroxyacyl-CoA dehydrogenase (3-oxohexanoyl-CoA), EC 1.1.1.n12, 4.2.1.119
   NAD + (R)-3-hydroxyhexanoyl-CoA => H+ + NADH + 3-oxohexanoyl-CoA  (peroxisome)
   Genes: FOX2
   Evidence: PMID 12697341

46. acetyl-CoA C-acyltransferase (butanoyl-CoA), EC 2.3.1.16
   coenzyme A + 3-oxohexanoyl-CoA => acetyl-CoA + 4 H+ + butanoyl-CoA  (peroxisome)
   Genes: POT1
   Evidence: PMID 12697341

47. acyl-CoA oxidase (butanoyl-CoA), EC 1.3.3.6
   oxygen + butanoyl-CoA => hydrogen peroxide + trans-but-2-enoyl-CoA  (peroxisome)
   Genes: POX1
   Evidence: PMID 12697341
   Note: MetaNetX ID curated (PR #220)

48. 2-enoyl-CoA hydratase (3-hydroxybutanoyl-CoA), EC 1.1.1.n12, 4.2.1.119
   H2O + trans-but-2-enoyl-CoA => (R)-3-hydroxybutanoyl-CoA  (peroxisome)
   Genes: FOX2
   Evidence: PMID 12697341
   Note: model.S(608,948) curated (PR #222)

49. 3-hydroxyacyl-CoA dehydrogenase (3-oxobutanoyl-CoA), EC 1.1.1.n12, 4.2.1.119
   NAD + (R)-3-hydroxybutanoyl-CoA => H+ + NADH + acetoacetyl-CoA  (peroxisome)
   Genes: FOX2
   Evidence: PMID 12697341

50. acetyl-CoA C-acyltransferase (acetyl-CoA), EC 2.3.1.16
   coenzyme A + acetoacetyl-CoA => 2 acetyl-CoA  (peroxisome)
   Genes: POT1
   Evidence: PMID 12697341

51. acyl-CoA oxidase (palmitoleoyl-CoA), EC 1.3.3.6
   4 H+ + oxygen + palmitoleoyl-CoA(4-) => hydrogen peroxide + trans-2,cis-9-hexadecadienoyl-CoA  (peroxisome)
   Genes: POX1
   Evidence: PMID 12697341
   Note: model.S(608,936) curated (PR #222)

52. 2-enoyl-CoA hydratase (3-hydroxy-cis-hexadec-9-enoyl-CoA), EC 1.1.1.n12, 4.2.1.119
   H2O + trans-2,cis-9-hexadecadienoyl-CoA => (R)-3-hydroxy-cis-hexadec-9-enoyl-CoA  (peroxisome)
   Genes: FOX2
   Evidence: PMID 12697341

53. 3-hydroxyacyl-CoA dehydrogenase (3-oxo-cis-hexadec-9-enoyl-CoA), EC 1.1.1.n12, 4.2.1.119
   NAD + (R)-3-hydroxy-cis-hexadec-9-enoyl-CoA => H+ + NADH + 3-oxo-cis-hexadec-9-enoyl-CoA  (peroxisome)
   Genes: FOX2
   Evidence: PMID 12697341

54. acetyl-CoA C-acyltransferase (cis-tetradec-7-enoyl-CoA), EC 2.3.1.16
   coenzyme A + 3-oxo-cis-hexadec-9-enoyl-CoA => acetyl-CoA + cis-tetradec-7-enoyl-CoA  (peroxisome)
   Genes: POT1
   Evidence: PMID 12697341

55. acyl-CoA oxidase (cis-tetradec-7-enoyl-CoA), EC 1.3.3.6
   oxygen + cis-tetradec-7-enoyl-CoA => hydrogen peroxide + trans-2,cis-7-tetradecadienoyl-CoA  (peroxisome)
   Genes: POX1
   Evidence: PMID 12697341

56. 2-enoyl-CoA hydratase (3-hydroxy-cis-tetradec-7-enoyl-CoA), EC 1.1.1.n12, 4.2.1.119
   H2O + trans-2,cis-7-tetradecadienoyl-CoA => (R)-3-hydroxy-cis-tetradec-7-enoyl-CoA  (peroxisome)
   Genes: FOX2
   Evidence: PMID 12697341

57. 3-hydroxyacyl-CoA dehydrogenase (3-oxo-cis-tetradec-7-enoyl-CoA), EC 1.1.1.n12, 4.2.1.119
   NAD + (R)-3-hydroxy-cis-tetradec-7-enoyl-CoA => H+ + NADH + 3-oxo-cis-tetradec-7-enoyl-CoA  (peroxisome)
   Genes: FOX2
   Evidence: PMID 12697341

58. acetyl-CoA C-acyltransferase (cis-dodec-5-enoyl-CoA), EC 2.3.1.16
   coenzyme A + 3-oxo-cis-tetradec-7-enoyl-CoA => acetyl-CoA + cis-dodec-5-enoyl-CoA  (peroxisome)
   Genes: POT1
   Evidence: PMID 12697341

59. acyl-CoA oxidase (cis-dodec-5-enoyl-CoA), EC 1.3.3.6
   oxygen + cis-dodec-5-enoyl-CoA => hydrogen peroxide + trans-2,cis-5-dodecadienoyl-CoA  (peroxisome)
   Genes: POX1
   Evidence: PMID 12697341

60. 2-enoyl-CoA hydratase (3-hydroxy-cis-dodec-5-enoyl-CoA), EC 1.1.1.n12, 4.2.1.119
   H2O + trans-2,cis-5-dodecadienoyl-CoA => (R)-3-hydroxy-cis-dodec-5-enoyl-CoA  (peroxisome)
   Genes: FOX2
   Evidence: PMID 12697341

61. 3-hydroxyacyl-CoA dehydrogenase (3-oxo-cis-dodec-5-enoyl-CoA), EC 1.1.1.n12, 4.2.1.119
   NAD + (R)-3-hydroxy-cis-dodec-5-enoyl-CoA => H+ + NADH + 3-oxo-cis-dodec-5-enoyl-CoA  (peroxisome)
   Genes: FOX2
   Evidence: PMID 12697341

62. acetyl-CoA C-acyltransferase (cis-dec-3-enoyl-CoA), EC 2.3.1.16
   coenzyme A + 3-oxo-cis-dodec-5-enoyl-CoA => acetyl-CoA + cis-dec-3-enoyl-CoA  (peroxisome)
   Genes: POT1
   Evidence: PMID 12697341

63. delta3,delta2-enoyl-CoA isomerase (cis-dec-3-enoyl-CoA), EC 5.3.3.8
   cis-dec-3-enoyl-CoA => 4 H+ + trans-dec-2-enoyl-CoA  (peroxisome)
   Genes: ECI1
   Evidence: PMID 12697341
   Note: model.S(608,989) curated (PR #222)

64. delta3,delta2-enoyl-CoA isomerase (trans-2,cis-5-dodecadienoyl-CoA), EC 5.3.3.8
   trans-2,cis-5-dodecadienoyl-CoA => trans-3,cis-5-dodecadienoyl-CoA  (peroxisome)
   Genes: ECI1
   Evidence: PMID 12697341

65. delta(3,5)-delta(2,4)-dienoyl-CoA isomerase (trans-3,cis-5-dodecadienoyl-CoA), EC 5.3.3.-
   trans-3,cis-5-dodecadienoyl-CoA => trans-2,trans-4-dodecadienoyl-CoA  (peroxisome)
   Genes: DCI1
   Evidence: PMID 12697341

66. acyl-CoA oxidase (oleoyl-CoA), EC 1.3.3.6
   oleoyl-CoA + oxygen => hydrogen peroxide + trans-2,cis-9-octadecadienoyl-CoA  (peroxisome)
   Genes: POX1
   Evidence: PMID 12697341

67. 2-enoyl-CoA hydratase (3-hydroxy-cis-octadec-9-enoyl-CoA), EC 1.1.1.n12, 4.2.1.119
   4 H+ + H2O + trans-2,cis-9-octadecadienoyl-CoA => (R)-3-hydroxy-cis-octadec-9-enoyl-CoA  (peroxisome)
   Genes: FOX2
   Evidence: PMID 12697341
   Note: model.S(608,957) curated (PR #222)

68. 3-hydroxyacyl-CoA dehydrogenase (3-oxo-cis-octadec-9-enoyl-CoA), EC 1.1.1.n12, 4.2.1.119
   NAD + (R)-3-hydroxy-cis-octadec-9-enoyl-CoA => H+ + NADH + 3-oxo-cis-octadec-9-enoyl-CoA  (peroxisome)
   Genes: FOX2
   Evidence: PMID 12697341

69. acetyl-CoA C-acyltransferase (cis-hexadec-7-enoyl-CoA), EC 2.3.1.16
   coenzyme A + 3-oxo-cis-octadec-9-enoyl-CoA => acetyl-CoA + cis-hexadec-7-enoyl-CoA  (peroxisome)
   Genes: POT1
   Evidence: PMID 12697341

70. acyl-CoA oxidase (cis-hexadec-7-enoyl-CoA), EC 1.3.3.6
   oxygen + cis-hexadec-7-enoyl-CoA => hydrogen peroxide + trans-2,cis-7-hexadecadienoyl-CoA  (peroxisome)
   Genes: POX1
   Evidence: PMID 12697341

71. 2-enoyl-CoA hydratase (3-hydroxy-cis-hexadec-7-enoyl-CoA), EC 1.1.1.n12, 4.2.1.119
   H2O + trans-2,cis-7-hexadecadienoyl-CoA => (R)-3-hydroxy-cis-hexadec-7-enoyl-CoA  (peroxisome)
   Genes: FOX2
   Evidence: PMID 12697341

72. 3-hydroxyacyl-CoA dehydrogenase (3-oxo-cis-hexadec-7-enoyl-CoA), EC 1.1.1.n12, 4.2.1.119
   NAD + (R)-3-hydroxy-cis-hexadec-7-enoyl-CoA => H+ + NADH + 3-oxo-cis-hexadec-7-enoyl-CoA  (peroxisome)
   Genes: FOX2
   Evidence: PMID 12697341

73. acetyl-CoA C-acyltransferase (cis-tetradec-5-enoyl-CoA), EC 2.3.1.16
   coenzyme A + 3-oxo-cis-hexadec-7-enoyl-CoA => acetyl-CoA + cis-tetradec-5-enoyl-CoA  (peroxisome)
   Genes: POT1
   Evidence: PMID 12697341

74. acyl-CoA oxidase (cis-tetradec-5-enoyl-CoA), EC 1.3.3.6
   oxygen + cis-tetradec-5-enoyl-CoA => hydrogen peroxide + trans-2,cis-5-tetradecadienoyl-CoA  (peroxisome)
   Genes: POX1
   Evidence: PMID 12697341

75. 2-enoyl-CoA hydratase (3-hydroxy-cis-tetradec-5-enoyl-CoA), EC 1.1.1.n12, 4.2.1.119
   H2O + trans-2,cis-5-tetradecadienoyl-CoA => (R)-3-hydroxy-cis-tetradec-5-enoyl-CoA  (peroxisome)
   Genes: FOX2
   Evidence: PMID 12697341

76. 3-hydroxyacyl-CoA dehydrogenase (3-oxo-cis-tetradec-5-enoyl-CoA), EC 1.1.1.n12, 4.2.1.119
   NAD + (R)-3-hydroxy-cis-tetradec-5-enoyl-CoA => H+ + NADH + 3-oxo-cis-tetradec-5-enoyl-CoA  (peroxisome)
   Genes: FOX2
   Evidence: PMID 12697341

77. acetyl-CoA C-acyltransferase (cis-dodec-3-enoyl-CoA), EC 2.3.1.16
   coenzyme A + 3-oxo-cis-tetradec-5-enoyl-CoA => acetyl-CoA + cis-dodec-3-enoyl-CoA  (peroxisome)
   Genes: POT1
   Evidence: PMID 12697341

78. delta3,delta2-enoyl-CoA isomerase (cis-dodec-3-enoyl-CoA), EC 5.3.3.8
   cis-dodec-3-enoyl-CoA => 4 H+ + trans-dodec-2-enoyl-CoA  (peroxisome)
   Genes: ECI1
   Evidence: PMID 12697341
   Note: model.S(608,992) curated (PR #222)

79. delta3,delta2-enoyl-CoA isomerase (trans-2,cis-5-tetradecadienoyl-CoA), EC 5.3.3.8
   trans-2,cis-5-tetradecadienoyl-CoA => trans-3,cis-5-tetradecadienoyl-CoA  (peroxisome)
   Genes: ECI1
   Evidence: PMID 12697341

80. delta(3,5)-delta(2,4)-dienoyl-CoA isomerase (trans-3,cis-5-tetradecadienoyl-CoA), EC 5.3.3.-
   trans-3,cis-5-tetradecadienoyl-CoA => trans-2,trans-4-tetradecadienoyl-CoA  (peroxisome)
   Genes: DCI1
   Evidence: PMID 12697341

81. delta3,delta2-enoyl-CoA isomerase (trans-dodec-3-enoyl-CoA), EC 5.3.3.8
   trans-dodec-3-enoyl-CoA => 4 H+ + trans-dodec-2-enoyl-CoA  (peroxisome)
   Genes: ECI1
   Evidence: PMID 12697341
   Note: model.S(608,991) curated (PR #222)

82. delta3,delta2-enoyl-CoA isomerase (trans-tetradec-3-enoyl-CoA), EC 5.3.3.8
   trans-tetradec-3-enoyl-CoA => 4 H+ + trans-tetradec-2-enoyl-CoA  (peroxisome)
   Genes: ECI1
   Evidence: PMID 12697341
   Note: model.S(608,994) curated (PR #222)

Genes: FOX2, POT1, ERG10, POX1, ECI1, DCI1

Subsystem: Fatty acid degradation